One subsystem of Path2Models BMID000000140250, a genome-scale metabolic model of Bacillus anthracis str. Sterne: 8 reactions and 11 genes.
The model assigns no subsystems; reactions are grouped by the KEGG pathway of their KEGG reaction, so a group may be only a fragment of its pathway. Arrows are two-way because the pipeline did not curate directions.

reaction | equation | compartment | EC | gene rule | PMID
(S)-3-Hydroxybutanoyl-CoA hydro-lyase | H2O + crotonoyl-CoA(4-) <=> (S)-3-hydroxybutanoyl-CoA(4-) | intracellular | 4.2.1.-, 4.2.1.116, 4.2.1.17, 4.2.1.55 | BAS4420 | -
(S)-3-Hydroxybutanoyl-CoA:NADP+ oxidoreductase | H(+) + acetoacetyl-CoA(4-) + NADPH <=> (S)-3-hydroxybutanoyl-CoA(4-) + NADP(+) | intracellular | 1.1.1.157, 1.1.1.35 | BAS5192 or BAS4877 | -
Acetyl-CoA:acetyl-CoA C-acetyltransferase | CoA + acetoacetyl-CoA(4-) <=> 2 acetyl-CoA(4-) | intracellular | 2.3.1.16, 2.3.1.9 | BAS3418 or BAS3932 or BAS5193 | -
R05586 | CoA + 3-oxopimeloyl-CoA(5-) <=> acetyl-CoA(4-) + glutaryl-CoA(5-) | intracellular | 2.3.1.- | BAS1263 | -
Succinyl-CoA:acetyl-CoA C-acyltransferase | CoA + 3-oxoadipyl-CoA(5-) <=> acetyl-CoA(4-) + succinyl-CoA(5-) | intracellular | 2.3.1.-, 2.3.1.16, 2.3.1.174 | BAS4876 | -
acetaldehyde:NAD+ oxidoreductase (CoA-acetylating) | H(+) + NADH(2-) + acetyl-CoA(4-) <=> CoA + acetaldehyde + NAD(+) | intracellular | 1.2.1.10 | BAS4267 | -
4-Carboxymuconolactone carboxy-lyase | H(+) + 2-(carboxylatomethyl)-5-oxo-2,5-dihydro-2-furoate(2-) <=> CO(2) + 5-oxo-4,5-dihydro-2-furylacetate | intracellular | 4.1.1.44 | BAS1800 | -
R03966 | (3E)-2-oxohex-3-enedioate <=> (3E)-2-oxohex-3-enedioate | intracellular | 5.3.2.-, 5.3.2.6 | BAS5226 | -

Subsystem: Benzoate degradation